Pathway: Biosynthesis of amino acids - Flavobacterium psychrophilum V3-5
KEGG pathway fpv01230
Organism: Flavobacterium psychrophilum V3-5 (Prokaryotes > Bacteria > Bacteroidota > Flavobacterium)
Genes are placed on KEGG's reference pathway by orthology. The organism may not use every step.
Class: Pathway map

This map presents a modular architecture of the biosynthesis pathways of twenty amino acids, which may be viewed as consisting of the core part and its extensions. The core part is the KEGG module for conversion of three-carbon compounds from glyceraldehyde-3P to pyruvate, together with the pathways around serine and glycine. This KEGG module is the most conserved one in the KEGG MODULE database and is found in almost all the completely sequenced genomes. The extensions are the pathways containing the reaction modules RM001, RM033, RM032, and RM002 for biosynthesis of branched-chain amino acids (left) and basic amino acids (bottom), and the pathways for biosynthesis of histidine and aromatic amino acids (top right). It is interesting to note that the so-called essential amino acids that cannot be synthesized in human and other organisms generally appear in these extensions. Furthermore, the bottom extension of basic amino acids appears to be most divergent containing multiple pathways for lysine biosynthesis and multiple gene sets for arginine biosynthesis.

## Valine/isoleucine biosynthesis, pyruvate => valine / 2-oxobutanoate => isoleucine (module M00019, complete in this genome)
1) Pyruvate => (S)-2-Acetolactate. (S)-2-Acetolactate + CO2 <=> 2 Pyruvate (R00226, EC 2.2.1.6). Catalysed by acetolactate synthase I/II/III large subunit: IA03_02210; acetolactate synthase I/III small subunit: IA03_02205.
2) (S)-2-Acetolactate <=> 3-Hydroxy-3-methyl-2-oxobutanoic acid (R05071, EC 1.1.1.86). Catalysed by ketol-acid reductoisomerase: IA03_02200.
3) 3-Hydroxy-3-methyl-2-oxobutanoic acid => (R)-2,3-Dihydroxy-3-methylbutanoate. (R)-2,3-Dihydroxy-3-methylbutanoate + NADP+ <=> 3-Hydroxy-3-methyl-2-oxobutanoic acid + NADPH + H+ (R04440, EC 1.1.1.86). Catalysed by ketol-acid reductoisomerase: IA03_02200.
Alternative to steps 2-3: (S)-2-Acetolactate => (R)-2,3-Dihydroxy-3-methylbutanoate. (R)-2,3-Dihydroxy-3-methylbutanoate + NADP+ <=> (S)-2-Acetolactate + NADPH + H+ (R04439, EC 1.1.1.86). Catalysed by ketol-acid reductoisomerase: IA03_02200.
4) (R)-2,3-Dihydroxy-3-methylbutanoate => 3-Methyl-2-oxobutanoic acid. (R)-2,3-Dihydroxy-3-methylbutanoate <=> 3-Methyl-2-oxobutanoic acid + H2O (R04441, EC 4.2.1.9). Catalysed by dihydroxy-acid dehydratase: IA03_02215.
5) 3-Methyl-2-oxobutanoic acid <=> L-Valine. L-Valine + 2-Oxoglutarate <=> 3-Methyl-2-oxobutanoic acid + L-Glutamate (R01214, EC 2.6.1.42). Catalysed by branched-chain amino acid aminotransferase: IA03_02220, IA03_08445, IA03_09855.
6) New starting compound: 2-Oxobutanoate => (S)-2-Aceto-2-hydroxybutanoate. Pyruvate + 2-Oxobutanoate <=> (S)-2-Aceto-2-hydroxybutanoate + CO2 (R08648, EC 2.2.1.6). Catalysed by acetolactate synthase I/II/III large subunit: IA03_02210; acetolactate synthase I/III small subunit: IA03_02205.
7) (S)-2-Aceto-2-hydroxybutanoate <=> (R)-3-Hydroxy-3-methyl-2-oxopentanoate (R05069, EC 1.1.1.86). Catalysed by ketol-acid reductoisomerase: IA03_02200.
8) (R)-3-Hydroxy-3-methyl-2-oxopentanoate => (R)-2,3-Dihydroxy-3-methylpentanoate. (R)-2,3-Dihydroxy-3-methylpentanoate + NADP+ <=> (R)-3-Hydroxy-3-methyl-2-oxopentanoate + NADPH + H+ (R05068, EC 1.1.1.86). Catalysed by ketol-acid reductoisomerase: IA03_02200.
9) (R)-2,3-Dihydroxy-3-methylpentanoate => (S)-3-Methyl-2-oxopentanoic acid. (R)-2,3-Dihydroxy-3-methylpentanoate <=> (S)-3-Methyl-2-oxopentanoic acid + H2O (R05070, EC 4.2.1.9). Catalysed by dihydroxy-acid dehydratase: IA03_02215.
10) (S)-3-Methyl-2-oxopentanoic acid <=> L-Isoleucine. L-Isoleucine + 2-Oxoglutarate <=> (S)-3-Methyl-2-oxopentanoic acid + L-Glutamate (R02199, EC 2.6.1.42). Catalysed by branched-chain amino acid aminotransferase: IA03_02220, IA03_08445, IA03_09855.

## Histidine biosynthesis, PRPP => histidine (module M00026, complete in this genome)
1) 5-Phospho-alpha-D-ribose 1-diphosphate => 1-(5-Phospho-D-ribosyl)-ATP. 1-(5-Phospho-D-ribosyl)-ATP + Diphosphate <=> ATP + 5-Phospho-alpha-D-ribose 1-diphosphate (R01071, EC 2.4.2.17). Catalysed by ATP phosphoribosyltransferase: IA03_04510.
2) 1-(5-Phospho-D-ribosyl)-ATP => Phosphoribosyl-AMP. 1-(5-Phospho-D-ribosyl)-ATP + H2O <=> Phosphoribosyl-AMP + Diphosphate (R04035, EC 3.6.1.31). Catalysed by phosphoribosyl-AMP cyclohydrolase / phosphoribosyl-ATP pyrophosphohydrolase: IA03_04475.
3) Phosphoribosyl-AMP => 5-(5-Phospho-D-ribosylaminoformimino)-1-(5-phosphoribosyl)-imidazole-4-carboxamide. Phosphoribosyl-AMP + H2O <=> 5-(5-Phospho-D-ribosylaminoformimino)-1-(5-phosphoribosyl)-imidazole-4-carboxamide (R04037, EC 3.5.4.19). Catalysed by phosphoribosyl-AMP cyclohydrolase / phosphoribosyl-ATP pyrophosphohydrolase: IA03_04475.
4) 5-(5-Phospho-D-ribosylaminoformimino)-1-(5-phosphoribosyl)-imidazole-4-carboxamide <=> N-(5'-Phospho-D-1'-ribulosylformimino)-5-amino-1-(5''-phospho-D-ribosyl)-4-imidazolecarboxamide (R04640, EC 5.3.1.16). Catalysed by phosphoribosylformimino-5-aminoimidazole carboxamide ribotide isomerase: IA03_04485.
5) N-(5'-Phospho-D-1'-ribulosylformimino)-5-amino-1-(5''-phospho-D-ribosyl)-4-imidazolecarboxamide => D-erythro-1-(Imidazol-4-yl)glycerol 3-phosphate. N-(5'-Phospho-D-1'-ribulosylformimino)-5-amino-1-(5''-phospho-D-ribosyl)-4-imidazolecarboxamide + L-Glutamine <=> D-erythro-1-(Imidazol-4-yl)glycerol 3-phosphate + 1-(5'-Phosphoribosyl)-5-amino-4-imidazolecarboxamide + L-Glutamate (R04558, EC 4.3.2.10). Catalysed by imidazole glycerol-phosphate synthase subunit HisF: IA03_04480; imidazole glycerol-phosphate synthase subunit HisH: IA03_04490.
6) D-erythro-1-(Imidazol-4-yl)glycerol 3-phosphate => 3-(Imidazol-4-yl)-2-oxopropyl phosphate. D-erythro-1-(Imidazol-4-yl)glycerol 3-phosphate <=> 3-(Imidazol-4-yl)-2-oxopropyl phosphate + H2O (R03457, EC 4.2.1.19). Catalysed by imidazoleglycerol-phosphate dehydratase / histidinol-phosphatase: IA03_04495.
7) 3-(Imidazol-4-yl)-2-oxopropyl phosphate => L-Histidinol phosphate. L-Histidinol phosphate + 2-Oxoglutarate <=> 3-(Imidazol-4-yl)-2-oxopropyl phosphate + L-Glutamate (R03243, EC 2.6.1.9). Catalysed by histidinol-phosphate aminotransferase: IA03_04500.
8) L-Histidinol phosphate => L-Histidinol. L-Histidinol phosphate + H2O <=> L-Histidinol + Orthophosphate (R03013, EC 3.1.3.15). Catalysed by imidazoleglycerol-phosphate dehydratase / histidinol-phosphatase: IA03_04495.
9) L-Histidinol => L-Histidinal. L-Histidinol + NAD+ <=> L-Histidinal + NADH + H+ (R03012, EC 1.1.1.23). Catalysed by histidinol dehydrogenase: IA03_04505.
10) L-Histidinal => L-Histidine. L-Histidinal + H2O + NAD+ <=> L-Histidine + NADH + H+ (R01163, EC 1.1.1.23). Catalysed by histidinol dehydrogenase: IA03_04505.

## Tryptophan biosynthesis, chorismate => tryptophan (module M00023, complete in this genome)
1) Chorismate => Anthranilate. Chorismate + Ammonia <=> Anthranilate + Pyruvate + H2O (R00985, EC 4.1.3.27). Catalysed by anthranilate synthase component I: IA03_02565; anthranilate synthase component II: IA03_02560. Alternatively: Chorismate + L-Glutamine <=> Anthranilate + Pyruvate + L-Glutamate (R00986, EC 4.1.3.27). Catalysed by anthranilate synthase component I: IA03_02565; anthranilate synthase component II: IA03_02560.
2) Anthranilate => N-(5-Phospho-D-ribosyl)anthranilate. N-(5-Phospho-D-ribosyl)anthranilate + Diphosphate <=> Anthranilate + 5-Phospho-alpha-D-ribose 1-diphosphate (R01073, EC 2.4.2.18). Catalysed by anthranilate phosphoribosyltransferase: IA03_02555.
3) N-(5-Phospho-D-ribosyl)anthranilate <=> 1-(2-Carboxyphenylamino)-1-deoxy-D-ribulose 5-phosphate (R03509, EC 5.3.1.24). Catalysed by phosphoribosylanthranilate isomerase: IA03_02545.
4) 1-(2-Carboxyphenylamino)-1-deoxy-D-ribulose 5-phosphate => Indoleglycerol phosphate. 1-(2-Carboxyphenylamino)-1-deoxy-D-ribulose 5-phosphate <=> Indoleglycerol phosphate + CO2 + H2O (R03508, EC 4.1.1.48). Catalysed by indole-3-glycerol phosphate synthase: IA03_02550.
5) Indoleglycerol phosphate => L-Tryptophan. L-Serine + Indoleglycerol phosphate <=> L-Tryptophan + D-Glyceraldehyde 3-phosphate + H2O (R02722, EC 4.2.1.20). Catalysed by tryptophan synthase alpha chain: IA03_02535; tryptophan synthase beta chain: IA03_02540.

## Glycolysis, core module involving three-carbon compounds (module M00002, complete in this genome)
1) Glycerone phosphate <=> D-Glyceraldehyde 3-phosphate. D-Glyceraldehyde 3-phosphate <=> Glycerone phosphate (R01015, EC 5.3.1.1). Catalysed by triosephosphate isomerase (TIM): IA03_06865.
2) D-Glyceraldehyde 3-phosphate <=> 3-Phospho-D-glyceroyl phosphate. D-Glyceraldehyde 3-phosphate + Orthophosphate + NAD+ <=> 3-Phospho-D-glyceroyl phosphate + NADH + H+ (R01061, EC 1.2.1.12). Catalysed by glyceraldehyde 3-phosphate dehydrogenase (phosphorylating): IA03_05820, IA03_07070, IA03_07785.
3) 3-Phospho-D-glyceroyl phosphate <=> 3-Phospho-D-glycerate. ATP + 3-Phospho-D-glycerate <=> ADP + 3-Phospho-D-glyceroyl phosphate (R01512, EC 2.7.2.3). Catalysed by phosphoglycerate kinase: pgk (IA03_00020).
4) 3-Phospho-D-glycerate <=> 2-Phospho-D-glycerate. 2-Phospho-D-glycerate <=> 3-Phospho-D-glycerate (R01518, EC 5.4.2.12). Catalysed by 2,3-bisphosphoglycerate-independent phosphoglycerate mutase: IA03_10540.
5) 2-Phospho-D-glycerate <=> Phosphoenolpyruvate. 2-Phospho-D-glycerate <=> Phosphoenolpyruvate + H2O (R00658, EC 4.2.1.11). Catalysed by enolase 1/2/3: eno (IA03_06285).
6) Phosphoenolpyruvate => Pyruvate. ATP + Pyruvate <=> ADP + Phosphoenolpyruvate (R00200, EC 2.7.1.40). Catalysed by pyruvate kinase: IA03_00925.

## Pentose phosphate pathway, non-oxidative phase, fructose-6P => ribose-5P (module M00007, complete in this genome)
1) D-Fructose 6-phosphate + D-Glyceraldehyde 3-phosphate <=> D-Erythrose 4-phosphate + D-Xylulose 5-phosphate (R01067, EC 2.2.1.1). Catalysed by transketolase: IA03_03410, IA03_03415.
2) D-Erythrose 4-phosphate + D-Fructose 6-phosphate <=> Sedoheptulose 7-phosphate + D-Glyceraldehyde 3-phosphate. Sedoheptulose 7-phosphate + D-Glyceraldehyde 3-phosphate <=> D-Erythrose 4-phosphate + D-Fructose 6-phosphate (R08575, EC 2.2.1.2). Catalysed by transaldolase: IA03_04950.
3) Sedoheptulose 7-phosphate + D-Glyceraldehyde 3-phosphate <=> D-Ribose 5-phosphate + D-Xylulose 5-phosphate (R01641, EC 2.2.1.1). Catalysed by transketolase: IA03_03410, IA03_03415.
4) D-Xylulose 5-phosphate <=> D-Ribulose 5-phosphate. D-Ribulose 5-phosphate <=> D-Xylulose 5-phosphate (R01529, EC 5.1.3.1). Catalysed by ribulose-phosphate 3-epimerase: IA03_10085.
5) D-Ribulose 5-phosphate <=> D-Ribose 5-phosphate. D-Ribose 5-phosphate <=> D-Ribulose 5-phosphate (R01056, EC 5.3.1.6). Catalysed by ribose 5-phosphate isomerase B: IA03_12360.

## Citrate cycle, first carbon oxidation, oxaloacetate => 2-oxoglutarate (module M00010, complete in this genome)
1) Oxaloacetate + Acetyl-CoA => Citrate. Citrate + CoA <=> Acetyl-CoA + H2O + Oxaloacetate (R00351, EC 2.3.3.1). Catalysed by citrate synthase: gltA (IA03_06275).
2) Citrate => Isocitrate. Citrate <=> cis-Aconitate + H2O (R01325, EC 4.2.1.3). Catalysed by aconitate hydratase A / 2-methylisocitrate dehydratase: IA03_05540. Then: Isocitrate <=> cis-Aconitate + H2O (R01900, EC 4.2.1.3). Catalysed by aconitate hydratase A / 2-methylisocitrate dehydratase: IA03_05540. Alternatively: Citrate <=> Isocitrate (R01324, EC 4.2.1.3). Catalysed by aconitate hydratase A / 2-methylisocitrate dehydratase: IA03_05540.
3) Isocitrate => 2-Oxoglutarate. Isocitrate + NADP+ <=> Oxalosuccinate + NADPH + H+ (R01899, EC 1.1.1.42). Catalysed by isocitrate dehydrogenase: IA03_09130. Then: Oxalosuccinate <=> 2-Oxoglutarate + CO2 (R00268, EC 1.1.1.42). Catalysed by isocitrate dehydrogenase: IA03_09130. Alternatively: Isocitrate + NADP+ <=> 2-Oxoglutarate + CO2 + NADPH + H+ (R00267, EC 1.1.1.42). Catalysed by isocitrate dehydrogenase: IA03_09130.

## Cysteine biosynthesis, homocysteine + serine => cysteine (module M00338, complete in this genome)
1) L-Serine + L-Homocysteine => L-Cystathionine. L-Serine + L-Homocysteine <=> L-Cystathionine + H2O (R01290, EC 4.2.1.22). Catalysed by cystathionine beta-synthase: IA03_04080, IA03_05710.
2) L-Cystathionine => L-Cysteine. L-Cystathionine + H2O <=> L-Cysteine + Ammonia + 2-Oxobutanoate (R01001, EC 4.4.1.1). Catalysed by cystathionine gamma-lyase: IA03_01720.

## Lysine biosynthesis, succinyl-DAP pathway, aspartate => lysine (module M00016, partly present)
1) L-Aspartate => 4-Phospho-L-aspartate. ATP + L-Aspartate <=> ADP + 4-Phospho-L-aspartate (R00480, EC 2.7.2.4). Catalysed by aspartate kinase: IA03_01440; bifunctional aspartokinase / homoserine dehydrogenase 1: IA03_01185.
2) 4-Phospho-L-aspartate => L-Aspartate 4-semialdehyde. L-Aspartate 4-semialdehyde + Orthophosphate + NADP+ <=> 4-Phospho-L-aspartate + NADPH + H+ (R02291, EC 1.2.1.11). Catalysed by aspartate-semialdehyde dehydrogenase: IA03_02620.
3) L-Aspartate 4-semialdehyde => (2S,4S)-4-Hydroxy-2,3,4,5-tetrahydrodipicolinate. L-Aspartate 4-semialdehyde + Pyruvate <=> (2S,4S)-4-Hydroxy-2,3,4,5-tetrahydrodipicolinate + H2O (R10147, EC 4.3.3.7). Catalysed by 4-hydroxy-tetrahydrodipicolinate synthase: IA03_08950.
4) (2S,4S)-4-Hydroxy-2,3,4,5-tetrahydrodipicolinate => 2,3,4,5-Tetrahydrodipicolinate. 2,3,4,5-Tetrahydrodipicolinate + NAD+ + H2O <=> (2S,4S)-4-Hydroxy-2,3,4,5-tetrahydrodipicolinate + NADH + H+ (R04198, EC 1.17.1.8). Catalysed by 4-hydroxy-tetrahydrodipicolinate reductase: IA03_05350. Alternatively: 2,3,4,5-Tetrahydrodipicolinate + NADP+ + H2O <=> (2S,4S)-4-Hydroxy-2,3,4,5-tetrahydrodipicolinate + NADPH + H+ (R04199, EC 1.17.1.8). Catalysed by 4-hydroxy-tetrahydrodipicolinate reductase: IA03_05350.
5) 2,3,4,5-Tetrahydrodipicolinate => N-Succinyl-2-L-amino-6-oxoheptanedioate. Succinyl-CoA + 2,3,4,5-Tetrahydrodipicolinate + H2O <=> CoA + N-Succinyl-2-L-amino-6-oxoheptanedioate (R04365, EC 2.3.1.117). Catalysed by 2,3,4,5-tetrahydropyridine-2,6-dicarboxylate N-succinyltransferase: IA03_07860.
6) N-Succinyl-2-L-amino-6-oxoheptanedioate => N-Succinyl-LL-2,6-diaminoheptanedioate. N-Succinyl-LL-2,6-diaminoheptanedioate + 2-Oxoglutarate <=> N-Succinyl-2-L-amino-6-oxoheptanedioate + L-Glutamate (R04475, EC 2.6.1.17). Catalysed by acetylornithine/N-succinyldiaminopimelate aminotransferase: IA03_08595.
7) N-Succinyl-LL-2,6-diaminoheptanedioate => LL-2,6-Diaminoheptanedioate. Reaction R02734. No gene is listed for this step.
8) LL-2,6-Diaminoheptanedioate <=> meso-2,6-Diaminoheptanedioate (R02735, EC 5.1.1.7). Catalysed by diaminopimelate epimerase: IA03_05805.
9) meso-2,6-Diaminoheptanedioate => L-Lysine. Reaction R00451. No gene is listed for this step.

## Shikimate pathway, phosphoenolpyruvate + erythrose-4P => chorismate (module M00022, partly present)
1) Phosphoenolpyruvate + D-Erythrose 4-phosphate => 2-Dehydro-3-deoxy-D-arabino-heptonate 7-phosphate. Reaction R01826. No gene is listed for this step.
2) 2-Dehydro-3-deoxy-D-arabino-heptonate 7-phosphate => 3-Dehydroquinate. 2-Dehydro-3-deoxy-D-arabino-heptonate 7-phosphate <=> 3-Dehydroquinate + Orthophosphate (R03083, EC 4.2.3.4). Catalysed by 3-dehydroquinate synthase: IA03_08270.
3) 3-Dehydroquinate => 3-Dehydroshikimate. 3-Dehydroquinate <=> 3-Dehydroshikimate + H2O (R03084, EC 4.2.1.10). Catalysed by 3-dehydroquinate dehydratase II: IA03_09920.
4) 3-Dehydroshikimate => Shikimate. Reaction R02413. No gene is listed for this step.
5) Shikimate => Shikimate 3-phosphate. ATP + Shikimate <=> ADP + Shikimate 3-phosphate (R02412, EC 2.7.1.71). Catalysed by shikimate kinase: IA03_06935.
6) Shikimate 3-phosphate => 5-O-(1-Carboxyvinyl)-3-phosphoshikimate. Phosphoenolpyruvate + Shikimate 3-phosphate <=> Orthophosphate + 5-O-(1-Carboxyvinyl)-3-phosphoshikimate (R03460, EC 2.5.1.19). Catalysed by 3-phosphoshikimate 1-carboxyvinyltransferase: IA03_01110.
7) 5-O-(1-Carboxyvinyl)-3-phosphoshikimate => Chorismate. 5-O-(1-Carboxyvinyl)-3-phosphoshikimate <=> Chorismate + Orthophosphate (R01714, EC 4.2.3.5). Catalysed by chorismate synthase: IA03_03835.

## Threonine biosynthesis, aspartate => homoserine => threonine (module M00018, partly present)
1) L-Aspartate => 4-Phospho-L-aspartate. Reaction R00480 (IA03_01440, IA03_01185), as in step 1 of module M00016.
2) 4-Phospho-L-aspartate => L-Aspartate 4-semialdehyde. Reaction R02291 (IA03_02620), as in step 2 of module M00016.
3) L-Aspartate 4-semialdehyde => L-Homoserine. L-Homoserine + NAD+ <=> L-Aspartate 4-semialdehyde + NADH + H+ (R01773, EC 1.1.1.3). Catalysed by bifunctional aspartokinase / homoserine dehydrogenase 1: IA03_01185. Alternatively: L-Homoserine + NADP+ <=> L-Aspartate 4-semialdehyde + NADPH + H+ (R01775, EC 1.1.1.3). Catalysed by bifunctional aspartokinase / homoserine dehydrogenase 1: IA03_01185.
4) L-Homoserine => O-Phospho-L-homoserine. Reaction R01771. No gene is listed for this step.
5) O-Phospho-L-homoserine => L-Threonine. Reaction R01466. No gene is listed for this step.

## Phenylalanine biosynthesis, chorismate => phenylpyruvate => phenylalanine (module M00024, partly present)
1) Chorismate <=> Prephenate (R01715, EC 5.4.99.5). Catalysed by chorismate mutase: IA03_01155.
2) Prephenate => Phenylpyruvate. Prephenate <=> Phenylpyruvate + H2O + CO2 (R01373, EC 4.2.1.51). Catalysed by prephenate dehydratase: IA03_01165.
3) Phenylpyruvate => L-Phenylalanine. L-Phenylalanine + 2-Oxoglutarate <=> Phenylpyruvate + L-Glutamate (R00694, EC 2.6.1.1, 2.6.1.9). Catalysed by aspartate aminotransferase: IA03_02020, IA03_08210; histidinol-phosphate aminotransferase: IA03_04500.

## Serine biosynthesis, glycerate-3P => serine (module M00020, partly present)
1) 3-Phospho-D-glycerate <=> 3-Phosphonooxypyruvate. 3-Phospho-D-glycerate + NAD+ <=> 3-Phosphonooxypyruvate + NADH + H+ (R01513, EC 1.1.1.95). Catalysed by D-3-phosphoglycerate dehydrogenase / 2-oxoglutarate reductase: IA03_00255, IA03_03185.
2) 3-Phosphonooxypyruvate <=> O-Phospho-L-serine. O-Phospho-L-serine + 2-Oxoglutarate <=> 3-Phosphonooxypyruvate + L-Glutamate (R04173, EC 2.6.1.52). Catalysed by phosphoserine aminotransferase: IA03_03190.
3) O-Phospho-L-serine => L-Serine. Reaction R00582. No gene is listed for this step.

## Formaldehyde assimilation, ribulose monophosphate pathway (module M00345, partly present)
1) D-Ribulose 5-phosphate + Formaldehyde <=> D-arabino-Hex-3-ulose 6-phosphate. Reaction R05338. No gene is listed for this step.
2) D-arabino-Hex-3-ulose 6-phosphate <=> D-Fructose 6-phosphate. Reaction R05339. No gene is listed for this step.
3) D-Fructose 6-phosphate <=> D-Fructose 1,6-bisphosphate. ATP + D-Fructose 6-phosphate <=> ADP + D-Fructose 1,6-bisphosphate (R00756, EC 2.7.1.11). Catalysed by 6-phosphofructokinase 1: IA03_07790.
4) D-Fructose 1,6-bisphosphate <=> D-Glyceraldehyde 3-phosphate. D-Fructose 1,6-bisphosphate <=> Glycerone phosphate + D-Glyceraldehyde 3-phosphate (R01068, EC 4.1.2.13). Catalysed by fructose-bisphosphate aldolase, class II: IA03_01555.

## Further reactions
N-Acetyl-L-glutamate 5-semialdehyde => N-Acetylornithine. N-Acetylornithine + 2-Oxoglutarate <=> N-Acetyl-L-glutamate 5-semialdehyde + L-Glutamate (R02283, EC 2.6.1.11). Catalysed by acetylornithine/N-succinyldiaminopimelate aminotransferase: IA03_08595.
2,3,4,5-Tetrahydrodipicolinate => LL-2,6-Diaminoheptanedioate. LL-2,6-Diaminoheptanedioate + 2-Oxoglutarate <=> 2,3,4,5-Tetrahydrodipicolinate + L-Glutamate + H2O (R07613, EC 2.6.1.83). Catalysed by LL-diaminopimelate aminotransferase: IA03_01160.
L-Threonine => 2-Oxobutanoate. L-Threonine <=> 2-Oxobutanoate + Ammonia (R00996, EC 4.3.1.19). Catalysed by threonine dehydratase: IA03_02195.
L-Methionine => S-Adenosyl-L-methionine. Orthophosphate + Diphosphate + S-Adenosyl-L-methionine <=> ATP + L-Methionine + H2O (R00177, EC 2.5.1.6). Catalysed by S-adenosylmethionine synthetase: IA03_01255.
(S)-1-Pyrroline-5-carboxylate => L-Proline. L-Proline + NADP+ <=> (S)-1-Pyrroline-5-carboxylate + NADPH + H+ (R01251, EC 1.5.1.2). Catalysed by pyrroline-5-carboxylate reductase: IA03_00265.
3-(4-Hydroxyphenyl)pyruvate => L-Tyrosine. L-Tyrosine + 2-Oxoglutarate <=> 3-(4-Hydroxyphenyl)pyruvate + L-Glutamate (R00734, EC 2.6.1.1, 2.6.1.9). Catalysed by aspartate aminotransferase: IA03_02020, IA03_08210; histidinol-phosphate aminotransferase: IA03_04500.
L-Arogenate => L-Phenylalanine. L-Arogenate <=> L-Phenylalanine + H2O + CO2 (R00691, EC 4.2.1.51). Catalysed by prephenate dehydratase: IA03_01165.
L-Serine => O-Acetyl-L-serine. L-Serine + Acetyl-CoA <=> O-Acetyl-L-serine + CoA (R00586, EC 2.3.1.30). Catalysed by serine O-acetyltransferase: IA03_05980, IA03_06005.
D-Ribose 5-phosphate => 5-Phospho-alpha-D-ribose 1-diphosphate. ATP + D-Ribose 5-phosphate <=> AMP + 5-Phospho-alpha-D-ribose 1-diphosphate (R01049, EC 2.7.6.1). Catalysed by ribose-phosphate pyrophosphokinase: IA03_00670.
L-Aspartate <=> Oxaloacetate. L-Aspartate + 2-Oxoglutarate <=> Oxaloacetate + L-Glutamate (R00355, EC 2.6.1.1). Catalysed by aspartate aminotransferase: IA03_02020, IA03_08210.
L-Aspartate => L-Asparagine. ATP + L-Aspartate + L-Glutamine + H2O <=> AMP + Diphosphate + L-Asparagine + L-Glutamate (R00578, EC 6.3.5.4). Catalysed by asparagine synthase (glutamine-hydrolysing): IA03_02630, IA03_09810.
L-Glutamate => L-Glutamine. ATP + L-Glutamate + Ammonia <=> ADP + Orthophosphate + L-Glutamine (R00253, EC 6.3.1.2). Catalysed by glutamine synthetase: IA03_02730.
L-Threonine <=> Glycine. L-Threonine <=> Glycine + Acetaldehyde (R00751, EC 4.1.2.48). Catalysed by threonine aldolase: IA03_04095.
Glycine <=> L-Serine. 5,10-Methylenetetrahydrofolate + Glycine + H2O <=> Tetrahydrofolate + L-Serine (R00945, EC 2.1.2.1). Catalysed by glycine hydroxymethyltransferase: glyA (IA03_03405).
L-Serine => Pyruvate. L-Serine <=> Pyruvate + Ammonia (R00220, EC 4.3.1.17, 4.3.1.19). Catalysed by L-serine dehydratase: IA03_04145; threonine dehydratase: IA03_02195.
(S)-1-Pyrroline-5-carboxylate => L-Proline. L-Proline + NAD+ <=> (S)-1-Pyrroline-5-carboxylate + NADH + H+ (R01248, EC 1.5.1.2). Catalysed by pyrroline-5-carboxylate reductase: IA03_00265.
L-Phenylalanine => L-Tyrosine. Tetrahydrobiopterin + L-Phenylalanine + Oxygen <=> Dihydrobiopterin + L-Tyrosine + H2O (R01795, EC 1.14.16.1). Catalysed by phenylalanine-4-hydroxylase: IA03_09565.
L-Histidinol => L-Histidine. L-Histidinol + 2 NAD+ + H2O <=> L-Histidine + 2 NADH + 2 H+ (R01158, EC 1.1.1.23). Catalysed by histidinol dehydrogenase: IA03_04505.
L-Leucine <=> 4-Methyl-2-oxopentanoate. L-Leucine + 2-Oxoglutarate <=> 4-Methyl-2-oxopentanoate + L-Glutamate (R01090, EC 2.6.1.42). Catalysed by branched-chain amino acid aminotransferase: IA03_02220, IA03_08445, IA03_09855.

## Modules complete in this genome
Valine/isoleucine biosynthesis, pyruvate => valine / 2-oxobutanoate => isoleucine (M00019)
Tryptophan biosynthesis, chorismate => tryptophan (M00023)
Histidine biosynthesis, PRPP => histidine (M00026)
Cysteine biosynthesis, homocysteine + serine => cysteine (M00338)
Citrate cycle, first carbon oxidation, oxaloacetate => 2-oxoglutarate (M00010)
Glycolysis, core module involving three-carbon compounds (M00002)
PRPP biosynthesis, ribose-5P => PRPP (M00005)
Pentose phosphate pathway, non-oxidative phase, fructose-6P => ribose-5P (M00007)
Isoleucine biosynthesis, threonine => 2-oxobutanoate => isoleucine (M00570)
